Terpenoid backbone biosynthesis in Campylobacter coli Z156
Subsystem of AGORA2 Campylobacter coli Z156, a genome-scale metabolic model of Campylobacter coli Z156, version 2.01. It holds 15 reactions and 10 genes.

1. 1-deoxy-D-xylulose 5-phosphate synthase (DXPS), EC 4.1.3.37
   Glyceraldehyde 3-phosphate + H+ + Pyruvate → CO2 + 1-deoxy-D-xylulose 5-phosphate  (cytosol)
   Genes: 887313.3.57.peg
   MetaNetX MNXR55306

2. 1-deoxy-D-xylulose reductoisomerase, reversible (DXPRIr), EC 1.1.1.267
   1-deoxy-D-xylulose 5-phosphate + H+ + NADPH ⇌ 2-C-methyl-D-erythritol 4-phosphate + NADP+  (cytosol)
   Genes: CCO99_RS08105 or WP_002785732.1
   MetaNetX MNXR1818

3. 2-C-methyl-D-erythritol 4-phosphate cytidylyltransferase (MEPCT), EC 2.7.7.60
   2-C-methyl-D-erythritol 4-phosphate + CTP + H+ → 4-(cytidine 5-diphospho)-2-C-methyl-D-erythritol + Diphosphate  (cytosol)
   Genes: CCO99_RS01695
   MetaNetX MNXR69431

4. 4-(cytidine 5-diphospho)-2-C-methyl-D-erythritol kinase (CDPMEK), EC 2.7.1.148
   4-(cytidine 5-diphospho)-2-C-methyl-D-erythritol + ATP → 2-phospho-4-(cytidine 5-diphospho)-2-C-methyl-D-erythritol + ADP + H+  (cytosol)
   Genes: CCO99_RS00730
   MetaNetX MNXR1102

5. 2-C-methyl-D-erythritol 2,4-cyclodiphosphate synthase (MECDPS), EC 4.6.1.12
   2-phospho-4-(cytidine 5-diphospho)-2-C-methyl-D-erythritol → 2-C-methyl-D-erythritol 2,4-cyclodiphosphate + CMP  (cytosol)
   Genes: CCO99_RS01695
   MetaNetX MNXR3474

6. 2C-methyl-D-erythritol 2,4 cyclodiphosphate dehydratase (MECDPDH2), EC 1.17.7.1
   2-C-methyl-D-erythritol 2,4-cyclodiphosphate + NADH → 1-hydroxy-2-methyl-2-(E)-butenyl 4-diphosphate + H2O + NAD+  (cytosol)
   Genes: CCO99_RS05075
   MetaNetX MNXR55700

7. 1-hydroxy-2-methyl-2-(E)-butenyl 4-diphosphate reductase (dmpp) (DMPPS), EC 1.17.1.2
   1-hydroxy-2-methyl-2-(E)-butenyl 4-diphosphate + H+ + NADH → Dimethylallyl diphosphate + H2O + NAD+  (cytosol)
   Genes: CCO99_RS07250 or FOC43_RS03000
   MetaNetX MNXR68731

8. 4-hydroxy-3-methylbut-2-enyl diphosphate reductase (NADP), reversible (DMPPS2r), EC 1.17.1.2
   1-hydroxy-2-methyl-2-(E)-butenyl 4-diphosphate + H+ + NADPH ⇌ Dimethylallyl diphosphate + H2O + NADP+  (cytosol)
   Genes: FOC43_RS03000 or CCO99_RS07250
   MetaNetX MNXR71767

9. dimethylallyl-diphosphate:leachianone-G 2-dimethylallyltransferase (LCNGDMAT)
   Dimethylallyl diphosphate + Leachianone G ⇌ Diphosphate + Sophoraflavanone G  (cytosol)
   Genes: CCO99_RS02895

10. 1-hydroxy-2-methyl-2-(E)-butenyl 4-diphosphate reductase (ipdp) (IPDPS), EC 1.17.1.2
   1-hydroxy-2-methyl-2-(E)-butenyl 4-diphosphate + H+ + NADH → H2O + Isopentenyl diphosphate + NAD+  (cytosol)
   Genes: CCO99_RS07250 or FOC43_RS03000
   MetaNetX MNXR55660

11. all-trans-Heptaprenyltransferase (HETT), EC 2.5.1.90
   all-trans-Heptaprenyl diphosphate + Isopentenyl diphosphate → all-trans-Octaprenyl diphosphate + Diphosphate  (cytosol)
   MetaNetX MNXR74518

12. trans-hexaprenyltranstransferase (HEXTT), EC 2.5.1.30
   all-trans-Hexaprenyl diphosphate + Isopentenyl diphosphate → all-trans-Heptaprenyl diphosphate + Diphosphate  (cytosol)
   MetaNetX MNXR69238

13. Hexaprenyl-pyrophosphate-synthase (IPFPHS), EC 2.5.1.83
   Farnesyl diphosphate + 3 Isopentenyl diphosphate → all-trans-Hexaprenyl diphosphate + 3 Diphosphate  (cytosol)
   MetaNetX MNXR57406

14. isopentenyl-diphosphateNAD(P)+ oxidoreductase (IPDPS2), EC 1.17.1.2
   1-hydroxy-2-methyl-2-(E)-butenyl 4-diphosphate + H+ + NADPH → H2O + Isopentenyl diphosphate + NADP+  (cytosol)
   Genes: CCO99_RS07250 or FOC43_RS03000
   MetaNetX MNXR57060

15. S-prenyl-L-cysteine:oxygen oxidoreductase (PCYSOR)
   H2O + O2 + Prenyl-L-cysteine → L-cysteine + Hydrogen peroxide + Prenal  (cytosol)
   Genes: msrA

Genes: CCO99_RS00730, CCO99_RS07250, FOC43_RS03000, CCO99_RS08105, WP_002785732.1, 887313.3.57.peg, CCO99_RS02895, CCO99_RS05075, CCO99_RS01695, msrA